One subsystem of AGORA2 Staphylococcus aureus subsp aureus 21305, a genome-scale metabolic model of Staphylococcus aureus subsp aureus 21305, version 2.01: 3 reactions and 2 genes.

reaction | equation | compartment | EC | gene rule | PMID
6, 7-Dihydropteridine Reductase | 6,7-dihydrobiopterin + H+ + NADH → NAD+ + 5,6,7,8-tetrahydrobiopterin | cytosol | 1.5.1.34 | SA21305_RS04675 | -
GTP Cyclohydrolase I | GTP + H2O → 7,8-dihydroneopterin 3-triphosphate(4-) + Formate + H+ | cytosol | 3.5.4.16 | 904759.3.1681_2.peg | -
NADPH:6, 7-Dihydropteridine Oxidoreductase Ec:1.5.1.34 | 6,7-dihydrobiopterin + H+ + NADPH → NADP+ + 5,6,7,8-tetrahydrobiopterin | cytosol | - | SA21305_RS04675 | -

Genes: SA21305_RS04675, 904759.3.1681_2.peg

Subsystem: Tetrahydrobiopterin metabolism